Transport Outer Membrane Porin in Salmonella enterica subsp. enterica serovar Typhimurium str. LT2 (part 1 of 2)
Subsystem of salmonella_fbc (bmoreau/cobrapy), a genome-scale metabolic model of Salmonella enterica subsp. enterica serovar Typhimurium str. LT2. It holds 267 reactions and 4 genes.

1. R Propane 1 2 diol transport via diffusion extracellular to periplasm (12PPDRtex)
   R-Propane-1-2-diol [extracellular] ⇌ R-Propane-1-2-diol [periplasm]
   Genes: phoE or ompF or ompN or ompC

2. S Propane 1 2 diol transport via diffusion extracellular to periplasm (12PPDStex)
   S-Propane-1-2-diol [extracellular] ⇌ S-Propane-1-2-diol [periplasm]
   Genes: phoE or ompF or ompN or ompC

3. 23cAMP transport via diffusion extracellular to periplasm (23CAMPtex)
   2-3-Cyclic-AMP [extracellular] ⇌ 2-3-Cyclic-AMP [periplasm]
   Genes: phoE or ompF or ompN or ompC

4. 23cCMP transport via diffusion extracellular to periplasm (23CCMPtex)
   2-3-Cyclic-CMP [extracellular] ⇌ 2-3-Cyclic-CMP [periplasm]
   Genes: phoE or ompF or ompN or ompC

5. 23cGMP transport via diffusion extracellular to periplasm (23CGMPtex)
   2-3-Cyclic-GMP [extracellular] ⇌ 2-3-Cyclic-GMP [periplasm]
   Genes: phoE or ompF or ompN or ompC

6. 23cUMP transport via diffusion extracellular to periplasm (23CUMPtex)
   2-3-Cyclic-UMP [extracellular] ⇌ 2-3-Cyclic-UMP [periplasm]
   Genes: phoE or ompF or ompN or ompC

7. 2 3 diaminopropionate transport via diffusion (23DAPPAtex)
   2-3-diaminopropionate [extracellular] ⇌ 2-3-diaminopropionate [periplasm]
   Genes: phoE or ompF or ompN or ompC

8. meso 2 6 Diaminoheptanedioate transport via diffusion extracellular to periplasm (26DAHtex)
   meso-2-6-Diaminoheptanedioate [extracellular] ⇌ meso-2-6-Diaminoheptanedioate [periplasm]
   Genes: phoE or ompF or ompN or ompC

9. dihydroxyphenylacetaldehyde transport via diffusion extracellular to periplasm (34dhpactex)
   3-4-Dihydroxyphenylacetaldehyde [extracellular] ⇌ 3-4-Dihydroxyphenylacetaldehyde [periplasm]
   Genes: phoE or ompF or ompN or ompC

10. 3AMP transport via diffusion extracellular to periplasm (3AMPtex)
   3-AMP [extracellular] ⇌ 3-AMP [periplasm]
   Genes: phoE or ompF or ompN or ompC

11. 3CMP transport via diffusion extracellular to periplasm (3CMPtex)
   3-cmp [extracellular] ⇌ 3-cmp [periplasm]
   Genes: phoE or ompF or ompN or ompC

12. 3GMP transport via diffusion extracellular to periplasm (3GMPtex)
   3-GMP [extracellular] ⇌ 3-GMP [periplasm]
   Genes: phoE or ompN or ompC or ompF

13. LalaDgluMdap tripeptide transport via diffusion extracellular to periplasm (3PEPTtex)
   L-alanine-D-glutamate-meso-2-6-diaminoheptanedioate [extracellular] ⇌ L-alanine-D-glutamate-meso-2-6-diaminoheptanedioate [periplasm]
   Genes: phoE or ompF or ompN or ompC

14. 3UMP transport via diffusion extracellular to periplasm (3UMPtex)
   3-UMP [extracellular] ⇌ 3-UMP [periplasm]
   Genes: phoE or ompF or ompN or ompC

15. 4 hydroxyphenylacetaldehyde transport via diffusion extracellular to periplasm (4HOXPACDtex)
   4-Hydroxyphenylacetaldehyde [extracellular] ⇌ 4-Hydroxyphenylacetaldehyde [periplasm]
   Genes: phoE or ompF or ompN or ompC

16. LalaDgluMdapDala pentapeptide transport via diffusion extracellular to periplasm (4PEPTtex)
   L-alanine-D-glutamate-meso-2-6-diaminoheptanedioate-D-alanine [extracellular] ⇌ L-alanine-D-glutamate-meso-2-6-diaminoheptanedioate-D-alanine [periplasm]
   Genes: phoE or ompF or ompN or ompC

17. 5 Dehydro D gluconate transport via diffusion extracellular to periplasm (5DGLCNtex)
   5-Dehydro-D-gluconate [extracellular] ⇌ 5-Dehydro-D-gluconate [periplasm]
   Genes: phoE or ompN or ompF or ompC

18. 4 aminobutyrate transport via diffusion extracellular to periplasm (ABUTtex)
   4-Aminobutanoate [extracellular] ⇌ 4-Aminobutanoate [periplasm]
   Genes: phoE or ompF or ompN or ompC

19. acetoacetate transport via diffusion extracellular to periplasm (ACACtex)
   Acetoacetate [extracellular] ⇌ Acetoacetate [periplasm]
   Genes: phoE or ompF or ompN or ompC

20. acetaldehyde transport via diffusion extracellular to periplasm (ACALDtex)
   Acetaldehyde [extracellular] ⇌ Acetaldehyde [periplasm]
   Genes: phoE or ompF or ompN or ompC

21. N acetyl D galactosamine 1 phosphate transport via diffusion extracellular to periplasm (ACGAL1Ptex)
   N-Acetyl-D-galactosamine-1-phosphate [extracellular] ⇌ N-Acetyl-D-galactosamine-1-phosphate [periplasm]
   Genes: phoE or ompF or ompN or ompC

22. N acetyl D galactosamine transport via diffusion extracellular to periplasm (ACGALtex)
   N-Acetyl-D-galactosamine [extracellular] ⇌ N-Acetyl-D-galactosamine [periplasm]
   Genes: phoE or ompF or ompN or ompC

23. N acetyl D glucosamine 1 phosphate transport via diffusion extracellular to periplasm (ACGAM1Ptex)
   N-Acetyl-D-glucosamine-1-phosphate [extracellular] ⇌ N-Acetyl-D-glucosamine-1-phosphate [periplasm]
   Genes: phoE or ompF or ompN or ompC

24. N Acetyl D glucosamine transport via diffusion extracellular to periplasm (ACGAtex)
   N-Acetyl-D-glucosamine [extracellular] ⇌ N-Acetyl-D-glucosamine [periplasm]
   Genes: phoE or ompF or ompN or ompC

25. N acetyl D mannosamine transport via diffusion extracellular to periplasm (ACMANAtex)
   N-Acetyl-D-mannosamine [extracellular] ⇌ N-Acetyl-D-mannosamine [periplasm]
   Genes: ompC or phoE or ompF or ompN

26. N acetylmuramate transport via diffusion extracellular to periplasm (ACMUMtex)
   N-Acetylmuramate [extracellular] → N-Acetylmuramate [periplasm]
   Genes: phoE or ompF or ompN or ompC

27. O Acetyl L serine transport via diffusion extracellular to periplasm (ACSERtex)
   O-Acetyl-L-serine [extracellular] ⇌ O-Acetyl-L-serine [periplasm]
   Genes: phoE or ompF or ompN or ompC

28. Acetate transport via diffusion extracellular to periplasm (ACtex)
   Acetate [extracellular] ⇌ Acetate [periplasm]
   Genes: phoE or ompF or ompN or ompC

29. adenine transport via diffusion extracellular to periplasm (ADEtex)
   Adenine [extracellular] ⇌ Adenine [periplasm]
   Genes: phoE or ompF or ompN or ompC

30. agmatine transport via diffusion extracellular to periplasm (AGMtex)
   Agmatine [extracellular] ⇌ Agmatine [periplasm]
   Genes: phoE or ompF or ompN or ompC

31. alpha ketoglutarate transport via diffusion extracellular to periplasm (AKGtex)
   2-Oxoglutarate [extracellular] ⇌ 2-Oxoglutarate [periplasm]
   Genes: phoE or ompF or ompN or ompC

32. D alanyl D alanine DalaDala transport via diffusion extracellular to periplasm (ALAALAtex)
   D-Alanyl-D-alanine [extracellular] ⇌ D-Alanyl-D-alanine [periplasm]
   Genes: phoE or ompF or ompN or ompC

33. L alanine transport via diffusion extracellular to periplasm (ALAtex)
   L-Alanine [extracellular] ⇌ L-Alanine [periplasm]
   Genes: phoE or ompF or ompN or ompC

34. allantoin transport via diffusion extracellular to periplasm (ALLTNtex)
   Allantoin [extracellular] ⇌ Allantoin [periplasm]
   Genes: phoE or ompF or ompN or ompC

35. Allose transport via diffusion extracellular to periplasm (ALLtex)
   D-Allose [extracellular] ⇌ D-Allose [periplasm]
   Genes: phoE or ompF or ompN or ompC

36. AMP transport via diffusion extracellular to periplasm (AMPtex)
   AMP [extracellular] ⇌ AMP [periplasm]
   Genes: ompF or ompN or ompC or phoE

37. GlcNAc anhMurNAc transport via diffusion extracellular to periplasm (ANHGMtex)
   N-Acetyl-D-glucosamine-anhydrous-N-Acetylmuramic-acid [extracellular] ⇌ N-Acetyl-D-glucosamine-anhydrous-N-Acetylmuramic-acid [periplasm]
   Genes: phoE or ompF or ompN or ompC

38. L arabinose transport via diffusion extracellular to periplasm (ARBtex)
   L-Arabinose [extracellular] ⇌ L-Arabinose [periplasm]
   Genes: phoE or ompF or ompN or ompC

39. L arginine transport via diffusion extracellular to periplasm (ARGtex)
   L-Arginine [extracellular] ⇌ L-Arginine [periplasm]
   Genes: phoE or ompF or ompN or ompC

40. L ascorbate transport via diffusion extracellular to periplasm (ASCBtex)
   L-Ascorbate [extracellular] ⇌ L-Ascorbate [periplasm]
   Genes: phoE or ompF or ompN or ompC

41. L asparagine transport via diffusion extracellular to periplasm (ASNtex)
   L-Asparagine [extracellular] ⇌ L-Asparagine [periplasm]
   Genes: phoE or ompF or ompN or ompC

42. arsenite transport via diffusion extracellular to periplasm (ASO3tex)
   arsenite [extracellular] ⇌ arsenite [periplasm]
   Genes: phoE or ompF or ompN or ompC

43. L aspartate transport via diffusion extracellular to periplasm (ASPtex)
   L-Aspartate [extracellular] ⇌ L-Aspartate [periplasm]
   Genes: phoE or ompF or ompN or ompC

44. beta alanine transport via diffusion extracellular to periplasm (BALAtex)
   beta-Alanine [extracellular] ⇌ beta-Alanine [periplasm]
   Genes: phoE or ompF or ompN or ompC

45. butanesulfonate transport via diffusion extracellular to periplasm (BUTSO3tex)
   butanesulfonate [extracellular] ⇌ butanesulfonate [periplasm]
   Genes: phoE or ompF or ompN or ompC

46. Butyrate transport via diffusion extracellular to periplasm (BUTtex)
   Butyrate-n-C40 [extracellular] ⇌ Butyrate-n-C40 [periplasm]
   Genes: phoE or ompF or ompN or ompC

47. calcium Ca2 transport via diffusion extracellular to periplasm (CA2tex), EC 3.6.3.8
   Calcium [extracellular] ⇌ Calcium [periplasm]
   Genes: phoE or ompF or ompN or ompC

48. cadmium Cd2 transport via diffusion extracellular to periplasm (CD2tex)
   Cadmium [extracellular] ⇌ Cadmium [periplasm]
   Genes: phoE or ompF or ompN or ompC

49. L Cysteinylglycine transport via diffusion extracellular to periplasm (CGLYtex)
   Cys-Gly [extracellular] ⇌ Cys-Gly [periplasm]
   Genes: phoE or ompF or ompN or ompC

50. choline transport via diffusion extracellular to periplasm (CHLtex)
   Choline [extracellular] ⇌ Choline [periplasm]
   Genes: phoE or ompF or ompN or ompC

51. citrate transport via diffusion extracellular to periplasm (CITtex)
   Citrate [extracellular] ⇌ Citrate [periplasm]
   Genes: phoE or ompF or ompN or ompC

52. citrate transport via diffusion extracellular to periplasm (ICITtex)
   Isocitrate [extracellular] ⇌ Isocitrate [periplasm]
   Genes: phoE or ompF or ompN or ompC

53. cisaconitat transport via diffusion extracellular to periplasm (ACONCtex)
   cis-Aconitate [extracellular] ⇌ cis-Aconitate [periplasm]
   Genes: phoE or ompF or ompN or ompC

54. chloride Cl 1 transport via diffusion extracellular to periplasm (CLtex)
   Chloride [extracellular] ⇌ Chloride [periplasm]
   Genes: phoE or ompF or ompN or ompC

55. CMP transport via diffusion extracellular to periplasm (CMPtex)
   CMP [extracellular] ⇌ CMP [periplasm]
   Genes: phoE or ompF or ompN or ompC

56. CO2 transport via diffusion extracellular to periplasm (CO2tex)
   CO2 [extracellular] ⇌ CO2 [periplasm]
   Genes: phoE or ompF or ompN or ompC

57. cobalt Co2 transport via diffusion extracellular to periplasm (COBALT2tex)
   Co2 [extracellular] ⇌ Co2 [periplasm]
   Genes: phoE or ompF or ompN or ompC

58. L carnitine transport via diffusion extracellular to periplasm (CRNtex)
   L-Carnitine [extracellular] ⇌ L-Carnitine [periplasm]
   Genes: phoE or ompF or ompN or ompC

59. cytosine transport via diffusion extracellular to periplasm (CSNtex)
   Cytosine [extracellular] ⇌ Cytosine [periplasm]
   Genes: phoE or ompF or ompN or ompC

60. copper Cu2 transport via diffusion extracellular to periplasm (CU2tex)
   Cu2 [extracellular] ⇌ Cu2 [periplasm]
   Genes: ompC or phoE or ompF or ompN

61. copper Cu1 transport via diffusion extracellular to periplasm (CUtex)
   Cu [extracellular] ⇌ Cu [periplasm]
   Genes: phoE or ompF or ompN or ompC

62. Cyanide transport via diffusion extracellular to periplasm (CYANtex)
   Hydrogen-cyanide [extracellular] ⇌ Hydrogen-cyanide [periplasm]
   Genes: phoE or ompF or ompN or ompC

63. Cyanate transport via diffusion extracellular to periplasm (CYNTtex)
   Cyanate [extracellular] ⇌ Cyanate [periplasm]
   Genes: phoE or ompF or ompN or ompC

64. D cysteine transport via diffusion extracellular to periplasm (CYSDtex)
   D-Cysteine [extracellular] ⇌ D-Cysteine [periplasm]
   Genes: phoE or ompF or ompN or ompC

65. L cysteine transport via diffusion extracellular to periplasm (CYStex)
   L-Cysteine [extracellular] ⇌ L-Cysteine [periplasm]
   Genes: phoE or ompF or ompN or ompC

66. L cystine transport via diffusion extracellular to periplasm (CYSItex)
   L-Cystine [extracellular] ⇌ L-Cystine [periplasm]
   Genes: phoE or ompF or ompN or ompC

67. cytidine transport via diffusion extracellular to periplasm (CYTDtex)
   Cytidine [extracellular] ⇌ Cytidine [periplasm]
   Genes: phoE or ompF or ompN or ompC

68. D Alanine transport via diffusion extracellular to periplasm (DALAtex)
   D-Alanine [extracellular] ⇌ D-Alanine [periplasm]
   Genes: phoE or ompF or ompN or ompC

69. dAMP transport via diffusion extracellular to periplasm (DAMPtex)
   dAMP [extracellular] ⇌ dAMP [periplasm]
   Genes: phoE or ompF or ompN or ompC

70. 1 5 Diaminopentane transport via diffusion extracellular to periplasm (DAPtex)
   1-5-Diaminopentane [extracellular] ⇌ 1-5-Diaminopentane [periplasm]
   Genes: phoE or ompF or ompN or ompC

71. Decanoate transport via diffusion extracellular to periplasm (DCAtex)
   Decanoate-n-C100 [extracellular] ⇌ Decanoate-n-C100 [periplasm]
   Genes: phoE or ompF or ompN or ompC

72. dCMP transport via diffusion extracellular to periplasm (DCMPtex)
   dCMP [extracellular] ⇌ dCMP [periplasm]
   Genes: phoE or ompF or ompN or ompC

73. 2 dehydro 3 deoxy D gluconate transport via diffusion extracellular to periplasm (DDGLCNtex)
   2-Dehydro-3-deoxy-D-gluconate [extracellular] ⇌ 2-Dehydro-3-deoxy-D-gluconate [periplasm]
   Genes: phoE or ompF or ompN or ompC

74. dGMP transport via diffusion extracellular to periplasm (DGMPtex)
   dGMP [extracellular] ⇌ dGMP [periplasm]
   Genes: phoE or ompF or ompN or ompC

75. deoxyguanosine transport via diffusion extracellular to periplasm (DGSNtex)
   Deoxyguanosine [extracellular] ⇌ Deoxyguanosine [periplasm]
   Genes: phoE or ompF or ompN or ompC

76. Dihydroxyacetone transport via diffusion extracellular to periplasm (DHAtex)
   Dihydroxyacetone [extracellular] ⇌ Dihydroxyacetone [periplasm]
   Genes: phoE or ompF or ompN or ompC

77. dIMP transport via diffusion extracellular to periplasm (DIMPtex)
   dIMP [extracellular] ⇌ dIMP [periplasm]
   Genes: phoE or ompF or ompN or ompC

78. deoxyinosine transport via diffusion extracellular to periplasm (DINStex)
   Deoxyinosine [extracellular] ⇌ Deoxyinosine [periplasm]
   Genes: phoE or ompF or ompN or ompC

79. Dimethyl sulfoxide transport via diffusion extracellular to periplasm (DMSOtex)
   Dimethyl-sulfoxide [extracellular] ⇌ Dimethyl-sulfoxide [periplasm]
   Genes: phoE or ompF or ompN or ompC

80. Dimethyl sulfide transport via diffusion extracellular to periplasm (DMStex)
   Dimethyl-sulfide [extracellular] ⇌ Dimethyl-sulfide [periplasm]
   Genes: phoE or ompF or ompN or ompC

81. dopamine transport via diffusion extracellular to periplasm (DOPAtex)
   Dopamine [extracellular] ⇌ Dopamine [periplasm]
   Genes: phoE or ompF or ompN or ompC

82. D serine transport via diffusion extracellular to periplasm (DSERtex)
   D-Serine [extracellular] ⇌ D-Serine [periplasm]
   Genes: phoE or ompF or ompN or ompC

83. dTMP transport via diffusion extracellular to periplasm (DTMPtex)
   dTMP [extracellular] ⇌ dTMP [periplasm]
   Genes: phoE or ompF or ompN or ompC

84. dUMP transport via diffusion extracellular to periplasm (DUMPtex)
   dUMP [extracellular] ⇌ dUMP [periplasm]
   Genes: phoE or ompF or ompN or ompC

85. D lactate transport via diffusion extracellular to periplasm (D_LACtex)
   D-Lactate [extracellular] ⇌ D-Lactate [periplasm]
   Genes: phoE or ompF or ompN or ompC

86. ethanolamine transport via diffusion extracellular (ETHAtex)
   Ethanolamine [extracellular] ⇌ Ethanolamine [periplasm]
   Genes: phoE or ompF or ompN or ompC

87. ethanesulfonate transport via diffusion extracellular to periplasm (ETHSO3tex)
   ethanesulfonate [extracellular] ⇌ ethanesulfonate [periplasm]
   Genes: phoE or ompF or ompN or ompC

88. ethanol transport via diffusion extracellular to periplasm (ETOHtex)
   Ethanol [extracellular] ⇌ Ethanol [periplasm]
   Genes: phoE or ompF or ompN or ompC

89. fructose 6 phosphate transport via diffusion extracellular to periplasm (F6Ptex)
   D-Fructose-6-phosphate [extracellular] ⇌ D-Fructose-6-phosphate [periplasm]
   Genes: phoE or ompF or ompN or ompC

90. formaldehyde transport via diffusion extracellular to periplasm (FALDtex)
   Formaldehyde [extracellular] ⇌ Formaldehyde [periplasm]
   Genes: phoE or ompF or ompN or ompC

91. iron II transport via diffusion extracellular to periplasm (FE2tex)
   Fe2 [extracellular] ⇌ Fe2 [periplasm]
   Genes: phoE or ompF or ompN or ompC

92. iron III transport via diffusion extracellular to periplasm (FE3tex)
   Fe3 [extracellular] ⇌ Fe3 [periplasm]
   Genes: phoE or ompF or ompN or ompC

93. formate transport via diffusion extracellular to periplasm (FORtex)
   Formate [extracellular] ⇌ Formate [periplasm]
   Genes: phoE or ompF or ompN or ompC

94. fructoselysine transporter via diffusion extracellular (FRULYStex)
   fructoselysine [extracellular] ⇌ fructoselysine [periplasm]
   Genes: phoE or ompF or ompN or ompC

95. D fructuronate transport via diffusion extracellular (FRUURtex)
   D-Fructuronate [extracellular] ⇌ D-Fructuronate [periplasm]
   Genes: phoE or ompF or ompN or ompC

96. D fructose transport via diffusion extracellular to periplasm (FRUtex)
   D-Fructose [extracellular] ⇌ D-Fructose [periplasm]
   Genes: phoE or ompF or ompN or ompC

97. L fucose transport via diffusion extracellular to periplasm (FUCtex)
   L-Fucose [extracellular] ⇌ L-Fucose [periplasm]
   Genes: phoE or ompF or ompN or ompC

98. Fumarate transport via diffusion extracellular to periplasm (FUMtex)
   Fumarate [extracellular] ⇌ Fumarate [periplasm]
   Genes: phoE or ompF or ompN or ompC

99. D glucose 1 phosphate transport via diffusion (G1Ptex)
   D-Glucose-1-phosphate [extracellular] ⇌ D-Glucose-1-phosphate [periplasm]
   Genes: phoE or ompF or ompN or ompC

100. glycero 3 phosphocholine transport via diffusion extracellular to periplasm (G3PCtex)
   sn-Glycero-3-phosphocholine [extracellular] ⇌ sn-Glycero-3-phosphocholine [periplasm]
   Genes: phoE or ompF or ompN or ompC

101. glycero 3 phosphoethanolamine transport via diffusion extracellular to periplasm (G3PEtex)
   sn-Glycero-3-phosphoethanolamine [extracellular] ⇌ sn-Glycero-3-phosphoethanolamine [periplasm]
   Genes: phoE or ompF or ompN or ompC

102. glycerophoglycerol transport via diffusion extracellular to periplasm (G3PGtex)
   Glycerophosphoglycerol [extracellular] ⇌ Glycerophosphoglycerol [periplasm]
   Genes: phoE or ompF or ompN or ompC

103. glycero 3 phospho 1 inositol transport via diffusion extracellular to periplasm (G3PItex)
   sn-Glycero-3-phospho-1-inositol [extracellular] ⇌ sn-Glycero-3-phospho-1-inositol [periplasm]
   Genes: phoE or ompF or ompN or ompC

104. glycerophosphserine transport via diffusion extracellular to periplasm (G3PStex)
   Glycerophosphoserine [extracellular] ⇌ Glycerophosphoserine [periplasm]
   Genes: phoE or ompF or ompN or ompC

105. glucose 6 phosphate transport via diffusion extracellular to periplasm (G6Ptex)
   D-Glucose-6-phosphate [extracellular] ⇌ D-Glucose-6-phosphate [periplasm]
   Genes: phoE or ompF or ompN or ompC

106. D galactose 1 phosphate transport via diffusion extracellular to periplasm (GAL1Ptex)
   alpha-D-Galactose-1-phosphate [extracellular] ⇌ alpha-D-Galactose-1-phosphate [periplasm]
   Genes: phoE or ompF or ompN or ompC

107. beta D galactose transport via diffusion extracellular to periplasm (GALBDtex)
   beta-D-Galactose [extracellular] ⇌ beta-D-Galactose [periplasm]
   Genes: phoE or ompF or ompN or ompC

108. L galactonate transport via diffusion extracellular to periplasm (GALCTNLtex)
   L-Galactonate [extracellular] ⇌ L-Galactonate [periplasm]
   Genes: ompC or ompN or ompF or phoE

109. D galactonate transport via diffusion extracellular to periplasm (GALCTNtex)
   D-Galactonate [extracellular] ⇌ D-Galactonate [periplasm]
   Genes: phoE or ompF or ompN or ompC

110. D galactarte transport via diffusion extracellular to periplasm (GALCTtex)
   D-Galactarate [extracellular] ⇌ D-Galactarate [periplasm]
   Genes: phoE or ompF or ompN or ompC

111. Galactitol transport via diffusion extracellular to periplasm (GALTtex)
   Galactitol [extracellular] ⇌ Galactitol [periplasm]
   Genes: phoE or ompF or ompN or ompC

112. D galacturonate transport via diffusion extracellular to periplasm (GALURtex)
   D-Galacturonate [extracellular] ⇌ D-Galacturonate [periplasm]
   Genes: phoE or ompF or ompN or ompC

113. D galactose transport via diffusion extracellular to periplasm (GALtex)
   D-Galactose [extracellular] ⇌ D-Galactose [periplasm]
   Genes: phoE or ompF or ompN or ompC

114. D glucosamine 6 phosphate transport via diffusion extracellular to periplasm (GAMAN6Ptex)
   D-Glucosamine-6-phosphate [extracellular] ⇌ D-Glucosamine-6-phosphate [periplasm]
   Genes: phoE or ompF or ompN or ompC

115. D glucosamine transport via diffusion extracellular to periplasm (GAMtex)
   D-Glucosamine [extracellular] ⇌ D-Glucosamine [periplasm]
   Genes: phoE or ompF or ompN or ompC

116. gamma butyrobetaine transport via diffusion extracellular to periplasm (GBBTNtex)
   gamma-butyrobetaine [extracellular] ⇌ gamma-butyrobetaine [periplasm]
   Genes: phoE or ompF or ompN or ompC

117. GDP transport via diffusion extracellular to periplasm (GDPtex)
   GDP [extracellular] ⇌ GDP [periplasm]
   Genes: phoE or ompN or ompC or ompF

118. D gluconate transport via diffusion extracellular to periplasm (GLCNtex)
   D-Gluconate [extracellular] ⇌ D-Gluconate [periplasm]
   Genes: phoE or ompF or ompN or ompC

119. D glucarate transport via diffusion extracellular to periplasm (GLCRtex)
   D-Glucarate [extracellular] ⇌ D-Glucarate [periplasm]
   Genes: phoE or ompF or ompN or ompC

120. D glucuronate 1 phosphate transport via diffusion extracellular to periplasm (GLCUR1Ptex)
   D-Glucuronate-1-phosphate [extracellular] ⇌ D-Glucuronate-1-phosphate [periplasm]
   Genes: phoE or ompF or ompN or ompC

121. D glucuronat transport via diffusion extracellular to periplasm (GLCURtex)
   D-Glucuronate [extracellular] ⇌ D-Glucuronate [periplasm]
   Genes: phoE or ompF or ompN or ompC

122. glucose transport via diffusion extracellular to periplasm (GLCtex)
   D-Glucose [extracellular] ⇌ D-Glucose [periplasm]
   Genes: phoE or ompF or ompN or ompC

123. L glutamine transport via diffusion extracellular to periplasm (GLNtex)
   L-Glutamine [extracellular] ⇌ L-Glutamine [periplasm]
   Genes: ompF or ompN or ompC or phoE

124. L glutamate transport via diffusion extracellular to periplasm (GLUtex)
   L-Glutamate [extracellular] ⇌ L-Glutamate [periplasm]
   Genes: phoE or ompF or ompN or ompC

125. Glyceraldehyde transport via diffusion extracellular to periplasm (GLYALDtex)
   D-Glyceraldehyde [extracellular] ⇌ D-Glyceraldehyde [periplasm]
   Genes: phoE or ompF or ompN or ompC

126. Glycine betaine transport via diffusion extracellular to periplasm (GLYBtex)
   Glycine-betaine [extracellular] ⇌ Glycine-betaine [periplasm]
   Genes: phoE or ompF or ompN or ompC

127. Glycerol 2 phosphate transport via diffusion extracellular to periplasm (GLYC2Ptex)
   Glycerol-2-phosphate [extracellular] ⇌ Glycerol-2-phosphate [periplasm]
   Genes: phoE or ompF or ompN or ompC

128. Glycerol 3 phosphate transport via diffusion extracellular to periplasm (GLYC3Ptex)
   Glycerol-3-phosphate [extracellular] ⇌ Glycerol-3-phosphate [periplasm]
   Genes: phoE or ompF or ompN or ompC

129. D glycerate transport via diffusion extracellular to periplasm (GLYCAtex)
   R-Glycerate [extracellular] ⇌ R-Glycerate [periplasm]
   Genes: phoE or ompF or ompN or ompC

130. glycolate transport via diffusion extracellular to periplasm (GLYCLTtex)
   Glycolate [extracellular] ⇌ Glycolate [periplasm]
   Genes: phoE or ompF or ompN or ompC

131. glycerol transport via diffusion extracellular to periplasm (GLYCtex)
   Glycerol [extracellular] ⇌ Glycerol [periplasm]
   Genes: phoE or ompF or ompN or ompC

132. Glycine transport via diffusion extracellular to periplasm (GLYtex)
   Glycine [extracellular] ⇌ Glycine [periplasm]
   Genes: phoE or ompF or ompN or ompC